Arginine and proline metabolism in an organism or community that the file does not name
Subsystem of SRR9219826.asm1 (Gibbons-Lab/2021_microbiome_course_data), a genome-scale metabolic model of an organism or community that the file does not name. It holds 30 reactions and 20 genes.
The model file names no subsystems; reactions are grouped by the subsystem or pathway that their identifiers have in BiGG, VMH, KEGG or MetaCyc, so a group may be only a fragment of its pathway.

- 4-Aminobutanoate + 2-Oxoglutarate => L-Glutamate + Succinic semialdehyde in the cytosol. 4-aminobutyrate transaminase (EC 2.6.1.19), encoded by k141_38_146.
- Acetyl-CoA + L-Glutamate => N-Acetyl-L-glutamate + Coenzyme A + H+ in the cytosol. N-acetylglutamate synthase (EC 2.3.1.1), encoded by k141_38_147 or k141_38_148.
- N-Acetyl-L-glutamate + ATP => N-Acetyl-L-glutamyl 5-phosphate + ADP in the cytosol. Acetylglutamate kinase (EC 2.7.2.8), encoded by k141_38_147.
- N-Acetyl-L-glutamate 5-semialdehyde + Nicotinamide adenine dinucleotide phosphate + Phosphate <=> N-Acetyl-L-glutamyl 5-phosphate + H+ + Nicotinamide adenine dinucleotide phosphate - reduced in the cytosol. N-acetyl-g-glutamyl-phosphate reductase (EC 1.2.1.38), encoded by k141_38_149.
- N2-Acetyl-L-ornithine + 2-Oxoglutarate <=> N-Acetyl-L-glutamate 5-semialdehyde + L-Glutamate in the cytosol. Acetylornithine transaminase (EC 2.6.1.11), encoded by k141_38_146.
- ATP + L-Glutamate => ADP + L-Glutamate 5-phosphate in the cytosol. Glutamate 5-kinase (EC 2.7.2.11), encoded by k141_38_109 or k141_55_90.
- L-Glutamate 5-phosphate + H+ + Nicotinamide adenine dinucleotide phosphate - reduced => L-Glutamate 5-semialdehyde + Nicotinamide adenine dinucleotide phosphate + Phosphate in the cytosol. Glutamate-5-semialdehyde dehydrogenase (EC 1.2.1.41), encoded by k141_38_109.
- L-Glutamate 5-semialdehyde => 1-Pyrroline-5-carboxylate + H2O + H+ in the cytosol. L-glutamate 5-semialdehyde dehydratase (spontaneous), spontaneous (no gene).
- 1-Pyrroline-5-carboxylate + 2 H+ + Nicotinamide adenine dinucleotide phosphate - reduced => Nicotinamide adenine dinucleotide phosphate + L-Proline in the cytosol. Pyrroline-5-carboxylate reductase (EC 1.5.1.2), encoded by k141_39_205.
- 1-Pyrroline-5-carboxylate + 2 H+ + Nicotinamide adenine dinucleotide - reduced => Nicotinamide adenine dinucleotide + L-Proline in the cytosol. Pyrroline-5-carboxylate reductase(nadh) (EC 1.5.1.2, 1.5.99.8), encoded by k141_39_205.
- 2-Oxoglutarate + Ornithine <=> L-Glutamate 5-semialdehyde + L-Glutamate in the cytosol. Ornithine transaminase (EC 2.6.1.13), encoded by k141_38_146.
- L-Glutamate 5-phosphate + H+ + Nicotinamide adenine dinucleotide - reduced => L-Glutamate 5-semialdehyde + Nicotinamide adenine dinucleotide + Phosphate in the cytosol. Glutamate 5 semialdehyde dehydrogenase (EC 1.2.1.41), encoded by k141_38_109.
- H2O + Nicotinamide adenine dinucleotide + Succinic semialdehyde => 2 H+ + Nicotinamide adenine dinucleotide - reduced + Succinate in the cytosol. Succinate-semialdehyde dehydrogenase (NAD) (EC 1.2.1.16, 1.2.1.24), encoded by k141_55_170.
- H2O + Nicotinamide adenine dinucleotide phosphate + Succinic semialdehyde => 2 H+ + Nicotinamide adenine dinucleotide phosphate - reduced + Succinate in the cytosol. Succinate-semialdehyde dehydrogenase (NADP) (EC 1.2.1.16, 1.2.1.79), encoded by k141_55_170.
- N2-Acetyl-L-ornithine + H2O => Acetate + Ornithine in the cytosol. Acetylornithine deacetylase (EC 3.5.1.14, 3.5.1.16), encoded by k141_20_20 or k141_38_148.
- Carbamoyl phosphate + Ornithine <=> L-Citrulline + H+ + Phosphate in the cytosol. Ornithine carbamoyltransferase (EC 2.1.3.3), encoded by k141_38_145.
- L-Aspartate + ATP + L-Citrulline => AMP + N(omega)-(L-Arginino)succinate + H+ + Diphosphate in the cytosol. Argininosuccinate synthase (EC 6.3.4.5), encoded by k141_38_142 or k141_38_143.
- N(omega)-(L-Arginino)succinate <=> L-Arginine + Fumarate in the cytosol. Argininosuccinate lyase (EC 4.3.2.1), encoded by k141_38_142 or k141_39_270.
- L-Arginine + Pyruvate <=> 2-Oxoarginine + L-Alanine in the cytosol. L Arginine pyruvate transaminase (EC 2.6.1.84), encoded by k141_41_13.
- S-Adenosyl-L-methionine + H+ => S-Adenosylmethioninamine + CO2 in the cytosol. Adenosylmethionine decarboxylase (EC 4.1.1.50), no gene assigned.
- S-Adenosylmethioninamine + Putrescine => 5-Methylthioadenosine + H+ + Spermidine in the cytosol. Spermidine synthase (EC 2.5.1.16), no gene assigned.
- 5-Methylthioadenosine + H2O => 5-Methylthio-D-ribose + Adenine in the cytosol. Methylthioadenosine nucleosidase (EC 3.2.2.16, 3.2.2.9), encoded by k141_55_120.
- 5-Methylthio-D-ribose + ATP => 5-Methylthio-5-deoxy-D-ribose 1-phosphate + ADP + H+ in the cytosol. 5-methylthioribose kinase (EC 2.7.1.100), no gene assigned.
- 5-Methylthio-5-deoxy-D-ribose 1-phosphate <=> 5-Methylthio-5-deoxy-D-ribulose 1-phosphate in the cytosol. 5-methylthioribose-1-phosphate isomerase (EC 5.3.1.23), no gene assigned.
- 5-Methylthio-5-deoxy-D-ribulose 1-phosphate => 2,3-diketo-5-methylthio-1-phosphopentane + H2O in the cytosol. 5-Methylthio-5-deoxy-D-ribulose 1-phosphate dehydratase (EC 4.2.1.109), no gene assigned.
- 2 ATP + L-Glutamine + H2O + Bicarbonate => 2 ADP + Carbamoyl phosphate + L-Glutamate + 2 H+ + Phosphate in the cytosol. Carbamoyl-phosphate synthase (glutamine-hydrolysing) (EC 6.3.5.5), encoded by k141_39_290 or k141_39_291 or k141_39_39 or (k141_39_290 and k141_39_291) or (k141_39_290 and k141_55_59).
- 2-Oxoglutarate + L erythro 4 Hydroxyglutamate => 4 Hydroxy 2 oxoglutarate + L-Glutamate in the cytosol. L erythro 4 Hydroxyglutamate2 oxoglutarate aminotransferase (EC 2.6.1.23), encoded by k141_41_13 or k141_55_91.
- L 1 Pyrroline 3 hydroxy 5 carboxylate + 2 H+ + Nicotinamide adenine dinucleotide phosphate - reduced <=> Trans 4 Hydroxy L proline + Nicotinamide adenine dinucleotide phosphate in the cytosol. L hydroxyproline reductase  NADP (EC 1.5.1.12, 1.5.1.2), encoded by k141_39_205.
- Trans 4 Hydroxy L proline + Nicotinamide adenine dinucleotide <=> L 1 Pyrroline 3 hydroxy 5 carboxylate + 2 H+ + Nicotinamide adenine dinucleotide - reduced in the cytosol. Trans-4-Hydroxy-L-proline:NAD+ 5-oxidoreductase Arginine and proline metabolism EC:1.5.1.2 (EC 1.5.1.12), encoded by k141_39_205.
- L 1 Pyrroline 3 hydroxy 5 carboxylate + 2 H2O + Nicotinamide adenine dinucleotide => L erythro 4 Hydroxyglutamate + H+ + Nicotinamide adenine dinucleotide - reduced in the cytosol. L-1-pyrroline-3-hydroxy-5-carboxylate dehydrogenase (EC 1.2.1.88, 1.5.1.12), no gene assigned.

Genes: k141_38_146, k141_38_147, k141_38_148, k141_20_20, k141_38_149, k141_38_142, k141_39_270, k141_38_143, k141_41_13, k141_39_290, k141_39_291, k141_39_39, k141_55_59, k141_55_91, k141_38_109, k141_55_90, k141_39_205, k141_55_120, k141_38_145, k141_55_170